glycogen biosynthesis I (from ADP-D-Glucose) in an organism or community that the file does not name
Subsystem of filtered-Reactions.tbl (DriesClose/Validation-PaRMMoSaHN), a genome-scale metabolic model of an organism or community that the file does not name. It holds 10 reactions and 9 genes.

- ATP + Glucose-1-phosphate <=> PPi + ADPglucose in the cytosol. ATP:alpha-D-glucose-1-phosphate adenylyltransferase (EC 2.7.7.27), encoded by OCPOBL_22155 or OCPOBL_22160. KEGG R00948; MetaNetX MNXR100243.
- ADPglucose + glycogen(n-1) => ADP + Glycogen in the cytosol. glycogen synthase (ADPGlc) (EC 2.4.1.21), encoded by OCPOBL_03640.
- Amylose <=> Glycogen in the cytosol. 1,4-alpha-glucan branching enzyme (EC 2.4.1.18), encoded by OCPOBL_04075 or OCPOBL_17910.
- Glucose-1-phosphate <=> D-glucose-6-phosphate in the cytosol. alpha-D-Glucose 1-phosphate 1,6-phosphomutase (EC 5.4.2.2, 2.7.5.1), encoded by OCPOBL_27330. KEGG R08639; MetaNetX MNXR102548.
- Ribose 1-phosphate <=> ribose-5-phosphate in the cytosol. D-Ribose 1,5-phosphomutase (EC 5.4.2.7, 2.7.5.6), encoded by OCPOBL_01115 or OCPOBL_11070 or OCPOBL_15870 or OCPOBL_27330. MetaNetX MNXR106810.
- alpha-D-Hexose 1-phosphate <=> alpha-D-Hexose 6-phosphate in the cytosol. alpha-D-Hexose 1-phosphate 1,6-phosphomutase (EC 5.4.2.2, 2.7.5.1), encoded by OCPOBL_27330. KEGG R03319; MetaNetX MNXR108091.
- branching glycogen => Glycogen in the cytosol. 1,4-alpha-glucan branching enzyme (glycogen -> bglycogen) (EC 2.4.1.18), encoded by OCPOBL_04075 or OCPOBL_17910.
- Glucose-1-phosphate <=> beta-D-Glucose 6-phosphate in the cytosol. alpha-D-glucose 1,6-phosphomutase (EC 5.4.2.2, 2.7.5.1), encoded by OCPOBL_27330.
- Ribose 1-phosphate <=> alpha-D-Ribose 5-phosphate in the cytosol. D-Ribose 1,5-phosphomutase (EC 5.4.2.7, 2.7.5.6), encoded by OCPOBL_01115 or OCPOBL_11070 or OCPOBL_15870 or OCPOBL_27330.
- H2O + 4 ATP + 4 Glucose-1-phosphate => 4 ADP + 4 PPi + glycogen(n-1) in the cytosol. rxn90051_c0 (EC 2.4.1.21), encoded by OCPOBL_03640.